One subsystem of KBase model GCF_000172635.2, a genome-scale metabolic model of Alteromonas macleodii ATCC 27126: 21 reactions and 13 genes.
The model file names no subsystems; reactions are grouped by the subsystem or pathway that their identifiers have in BiGG, VMH, KEGG or MetaCyc, so a group may be only a fragment of its pathway.

1. biotin-carboxyl-carrier-protein:carbon-dioxide ligase (ADP-forming), EC 6.3.4.14
   ATP + H2CO3 + Holo-[carboxylase] <-> ADP + Phosphate + H+ + Carboxybiotin-carboxyl-carrier protein  (cytosol)
   Genes: MASE_RS18755 and MASE_RS16455 and MASE_RS18760

2. [Acyl-carrier-protein] acetyltransferase
   CoA + H+ + hexadecanoyl-acp <-> Palmitoyl-CoA + ACP  (cytosol)
   Genes: MASE_RS07910

3. Malonyl-CoA:[acyl-carrier-protein] S-malonyltransferase, EC 2.3.1.39, 2.3.1.85, 2.3.1.86
   H+ + Malonyl-CoA + ACP <-> CoA + Malonyl-acyl-carrierprotein-  (cytosol)
   Genes: MASE_RS07910

4. butyryl-[acyl-carrier protein]:malonyl-[acyl-carrier-protein] C-acyltransferase (decarboxylating), EC 2.3.1.179, 2.3.1.180, 2.3.1.41
   Butyryl-ACP + Malonyl-acyl-carrierprotein- -> CO2 + 3-Oxohexanoyl-[acp] + ACP  (cytosol)
   Genes: (MASE_RS07925 and MASE_RS07905) or MASE_RS11685

5. (3R)-3-Hydroxyhexanoyl-[acyl-carrier-protein]:NADP+ oxidoreductase, EC 1.1.1.100, 2.3.1.85, 2.3.1.86
   NADP + D-3-Hydroxyhexanoyl-[acp] <-> NADPH + 3-Oxohexanoyl-[acp]  (cytosol)
   Genes: MASE_RS07915

6. acetyl-CoA:[acyl-carrier-protein] S-acetyltransferase, EC 2.3.1.179, 2.3.1.180, 2.3.1.38
   Acetyl-CoA + ACP <-> CoA + Acetyl-ACP  (cytosol)
   Genes: MASE_RS07925 and MASE_RS07905

7. Acyl-[acyl-carrier-protein]:malonyl-[acyl-carrier-protein] C-acyltransferase (decarboxylating), EC 2.3.1.179, 2.3.1.180, 2.3.1.41
   Malonyl-acyl-carrierprotein- + Acetyl-ACP -> CO2 + Acetoacetyl-ACP + ACP  (cytosol)
   Genes: (MASE_RS07905 and MASE_RS07925) or MASE_RS11685

8. (3R)-3-Hydroxybutanoyl-[acyl-carrier protein]:NADP+ oxidoreductase, EC 1.1.1.100, 2.3.1.85, 2.3.1.86
   NADP + (R)-3-Hydroxybutanoyl-[acyl-carrier protein] <-> NADPH + Acetoacetyl-ACP  (cytosol)
   Genes: MASE_RS07915

9. fatty-acyl-ACP synthase (n-C14:0ACP), mitochondrial
   H2O + 2 NADP + CO2 + Myristoyl-ACP + ACP -> 2 NADPH + 2 H+ + Dodecanoyl-ACP + Malonyl-acyl-carrierprotein-  (cytosol)

10. dodecanoyl-[acyl-carrier-protein]:malonyl-[acyl-carrier-protein] C-acyltransferase (decarboxylating), EC 2.3.1.179, 2.3.1.180, 2.3.1.41
   Dodecanoyl-ACP + Malonyl-acyl-carrierprotein- -> CO2 + 3-oxotetradecanoyl-acp + ACP  (cytosol)
   Genes: (MASE_RS07925 and MASE_RS07905) or MASE_RS11685

11. (3R)-3-Hydroxytetradecanoyl-[acyl-carrier-protein]:NADP+ oxidoreductase, EC 1.1.1.100, 2.3.1.85, 2.3.1.86
   NADP + HMA <-> NADPH + 3-oxotetradecanoyl-acp  (cytosol)
   Genes: MASE_RS07915

12. hexanoyl-[acyl-carrier protein]:malonyl-[acyl-carrier-protein] C-acyltransferase (decarboxylating), EC 2.3.1.179, 2.3.1.180, 2.3.1.41
   H+ + Hexanoyl-ACP + Malonyl-acyl-carrierprotein- -> CO2 + 3-oxooctanoyl-acp + ACP  (cytosol)
   Genes: (MASE_RS07905 and MASE_RS07925) or MASE_RS11685

13. (3R)-3-Hydroxyoctanoyl-[acyl-carrier-protein]:NADP+ oxidoreductase, EC 1.1.1.100, 2.3.1.85, 2.3.1.86
   NADP + (R)-3-Hydroxyoctanoyl-[acyl-carrier protein] <-> NADPH + H+ + 3-oxooctanoyl-acp  (cytosol)
   Genes: MASE_RS07915

14. Decanoyl-[acyl-carrier protein]:malonyl-[acyl-carrier-protein] C-acyltransferase (decarboxylating), EC 2.3.1.179, 2.3.1.180, 2.3.1.41
   Decanoyl-ACP + Malonyl-acyl-carrierprotein- -> CO2 + 3-oxododecanoyl-acp + ACP  (cytosol)
   Genes: (MASE_RS07925 and MASE_RS07905) or MASE_RS11685

15. (3R)-3-Hydroxydodecanoyl-[acyl-carrier-protein]:NADP+ oxidoreductase, EC 1.1.1.100, 2.3.1.85, 2.3.1.86
   NADP + D-3-Hydroxydodecanoyl-[acp] <-> NADPH + 3-oxododecanoyl-acp  (cytosol)
   Genes: MASE_RS07915

16. Tetradecanoyl-[acyl-carrier protein]:malonyl-[acyl-carrier-protein] C-acyltransferase (decarboxylating), EC 2.3.1.179, 2.3.1.180, 2.3.1.41
   Myristoyl-ACP + Malonyl-acyl-carrierprotein- -> CO2 + 3-oxohexadecanoyl-acp + ACP  (cytosol)
   Genes: (MASE_RS07925 and MASE_RS07905) or MASE_RS11685

17. (3R)-3-Hydroxypalmitoyl-[acyl-carrier-protein]:NADP+ oxidoreductase, EC 1.1.1.100, 2.3.1.85, 2.3.1.86
   NADP + R-3-hydroxypalmitoyl-acyl-carrierprotein- <-> NADPH + 3-oxohexadecanoyl-acp  (cytosol)
   Genes: MASE_RS07915

18. Octanoyl-[acyl-carrier protein]:malonyl-[acyl-carrier-protein] C-acyltransferase (decarboxylating), EC 2.3.1.179, 2.3.1.180, 2.3.1.41
   Octanoyl-ACP + Malonyl-acyl-carrierprotein- -> CO2 + 3-oxodecanoyl-acp + ACP  (cytosol)
   Genes: (MASE_RS07925 and MASE_RS07905) or MASE_RS11685

19. (3R)-3-Hydroxydecanoyl-[acyl-carrier-protein]:NADP+ oxidoreductase, EC 1.1.1.100, 2.3.1.85, 2.3.1.86
   NADP + (R)-3-Hydroxydecanoyl-[acyl-carrier protein] <-> NADPH + H+ + 3-oxodecanoyl-acp  (cytosol)
   Genes: MASE_RS07915

20. fatty-acid--CoA ligase (hexadecenoate), peroxisomal
   ATP + CoA + hexadecenoate -> PPi + AMP + Hexadecenoyl-CoA  (cytosol)
   Genes: MASE_RS09360 and MASE_RS15710 and MASE_RS11950 and MASE_RS03070 and MASE_RS10945

21. Palmitate:CoA ligase (AMP-forming), EC 6.2.1.3
   ATP + CoA + Palmitate -> PPi + AMP + H+ + Palmitoyl-CoA  (cytosol)
   Genes: MASE_RS09360 and MASE_RS15710 and MASE_RS11950 and MASE_RS03070 and MASE_RS10945

Genes: MASE_RS07925, MASE_RS07905, MASE_RS11685, MASE_RS18755, MASE_RS16455, MASE_RS18760, MASE_RS07910, MASE_RS07915, MASE_RS09360, MASE_RS15710, MASE_RS11950, MASE_RS03070, MASE_RS10945

Subsystem: Fatty acid biosynthesis